histidine synthesis in Arabidopsis thaliana
Subsystem of Result_Arabidopsis_CoreModel (ankueken/SCC), a genome-scale metabolic model of Arabidopsis thaliana. It holds 10 reactions and 11 genes.

1. ATP PR-transferase (ATPPRT_h), EC 2.4.2.17
   ATP + 5-Phosphoribosyl 1-pyrophosphate => H+, proton + Diphosphate, Pyrophosphate + 5-Phosphoribosyl-ATP  (chloroplast)
   Genes: ATP-PRT1 [AT1G58080] or ATP-PRT2 [AT1G09795]

2. Pr-ATP diphosphatase (PrATPDP_h), EC 3.6.1.31
   H2O, water + 5-Phosphoribosyl-ATP => 2 H+, proton + Diphosphate, Pyrophosphate + 5-Phosphoribosyl-AMP  (chloroplast)
   Genes: AT-IE [AT1G31860]

3. Pr-AMP cyclohydrolase (PrAMPCy_h), EC 3.5.4.19
   H2O, water + 5-Phosphoribosyl-AMP => 1-(5-Phosphoribosyl)-5-[(5-phosphoribosylamino)methylideneamino]imidazole-4-carboxamide  (chloroplast)
   Genes: AT-IE [AT1G31860]

4. P-AICAR-P isomerase (PAICARPI_h), EC 5.3.1.16
   1-(5-Phosphoribosyl)-5-[(5-phosphoribosylamino)methylideneamino]imidazole-4-carboxamide => 5-[(5-phospho-1-deoxyribulos-1-ylamino)methylideneamino]-1-(5-phosphoribosyl)imidazole-4-carboxamide  (chloroplast)
   Genes: APG10 [AT2G36230]

5. ImGP synthase (IGPS_h), EC 2.4.2.-, 4.1.3.-
   Glutamine + 5-[(5-phospho-1-deoxyribulos-1-ylamino)methylideneamino]-1-(5-phosphoribosyl)imidazole-4-carboxamide => Glutamate + Erythro-1-imidazol-4-glycerol 3-phosphate + 5-Amino-1-(5-Phospho-D-ribosyl)imidazole-4-carboxamide  (chloroplast)
   Genes: AT-HF [AT4G26900]

6. ImGP dehydratase (IGPDA_h), EC 4.2.1.19
   Erythro-1-imidazol-4-glycerol 3-phosphate => H2O, water + Imidazole acetol-phosphate  (chloroplast)
   Genes: IGPD [AT3G22425] or HISN5B [AT4G14910]

7. Hisol-P phosphatase (HisolPP_h), EC 3.1.3.15
   H2O, water + Histidinol phosphate => Orthophosphate + Histidinol  (chloroplast)
   Genes: IMPL2 [AT4G39120]

8. Hisol-P dehydrogenase (HisolPDH_h), EC 1.1.1.23
   NAD+ + Histidinol => 2 H+, proton + NADH + Histidinal  (chloroplast)
   Genes: HDH [AT5G63890]

9. Hisal-P dehydrogenase (HisalPDH_h), EC 1.1.1.23
   H2O, water + NAD+ + Histidinal => H+, proton + NADH + Histidine  (chloroplast)
   Genes: HDH [AT5G63890]

10. Hisol-P transaminase (HisolPTA_h), EC 2.6.1.9
   Glutamate + Imidazole acetol-phosphate => alpha-Ketoglutarate, 2-Oxoglutarate + Histidinol phosphate  (chloroplast)
   Genes: HPA1 [AT5G10330] or HISN6B [AT1G71920]

Genes: ATP-PRT1, ATP-PRT2, AT-IE, APG10, AT-HF, IGPD, HISN5B, HPA1, HISN6B, IMPL2, HDH